A KEGG organism pathway
Organism: Pseudomonas nitroreducens (Prokaryotes > Bacteria > other Gammaproteobacteria > Pseudomonas)
The steps and any description are KEGG's general ones. This genome's genes are matched to them by orthology.

[Reaction sequence 1]
1. Pyruvate => (S)-2-Acetolactate. (S)-2-Acetolactate + CO2 <=> 2 Pyruvate (R00226, EC 2.2.1.6). Catalysed by acetolactate synthase I/II/III large subunit: G5B91_09705, G5B91_25850, G5B91_27910; acetolactate synthase I/III small subunit: ilvN (G5B91_27905).
2. (S)-2-Acetolactate <=> 3-Hydroxy-3-methyl-2-oxobutanoic acid (R05071, EC 1.1.1.86). Catalysed by ketol-acid reductoisomerase: ilvC (G5B91_27900).
3. 3-Hydroxy-3-methyl-2-oxobutanoic acid => (R)-2,3-Dihydroxy-3-methylbutanoate. (R)-2,3-Dihydroxy-3-methylbutanoate + NADP+ <=> 3-Hydroxy-3-methyl-2-oxobutanoic acid + NADPH + H+ (R04440, EC 1.1.1.86). Catalysed by ketol-acid reductoisomerase: ilvC.
Alternative to steps 2-3: (S)-2-Acetolactate => (R)-2,3-Dihydroxy-3-methylbutanoate. (R)-2,3-Dihydroxy-3-methylbutanoate + NADP+ <=> (S)-2-Acetolactate + NADPH + H+ (R04439, EC 1.1.1.86). Catalysed by ketol-acid reductoisomerase: ilvC.
4. (R)-2,3-Dihydroxy-3-methylbutanoate => 3-Methyl-2-oxobutanoic acid. (R)-2,3-Dihydroxy-3-methylbutanoate <=> 3-Methyl-2-oxobutanoic acid + H2O (R04441, EC 4.2.1.9). Catalysed by dihydroxy-acid dehydratase: ilvD (G5B91_30570).
5. 3-Methyl-2-oxobutanoic acid <=> L-Valine. L-Valine + 2-Oxoglutarate <=> 3-Methyl-2-oxobutanoic acid + L-Glutamate (R01214, EC 2.6.1.42). Catalysed by branched-chain amino acid aminotransferase: G5B91_04075.
6. New starting compound: 2-Oxobutanoate => (S)-2-Aceto-2-hydroxybutanoate. Pyruvate + 2-Oxobutanoate <=> (S)-2-Aceto-2-hydroxybutanoate + CO2 (R08648, EC 2.2.1.6). Catalysed by acetolactate synthase I/II/III large subunit: G5B91_09705, G5B91_25850, G5B91_27910; acetolactate synthase I/III small subunit: ilvN.
7. (S)-2-Aceto-2-hydroxybutanoate <=> (R)-3-Hydroxy-3-methyl-2-oxopentanoate (R05069, EC 1.1.1.86). Catalysed by ketol-acid reductoisomerase: ilvC.
8. (R)-3-Hydroxy-3-methyl-2-oxopentanoate => (R)-2,3-Dihydroxy-3-methylpentanoate. (R)-2,3-Dihydroxy-3-methylpentanoate + NADP+ <=> (R)-3-Hydroxy-3-methyl-2-oxopentanoate + NADPH + H+ (R05068, EC 1.1.1.86). Catalysed by ketol-acid reductoisomerase: ilvC.
9. (R)-2,3-Dihydroxy-3-methylpentanoate => (S)-3-Methyl-2-oxopentanoic acid. (R)-2,3-Dihydroxy-3-methylpentanoate <=> (S)-3-Methyl-2-oxopentanoic acid + H2O (R05070, EC 4.2.1.9). Catalysed by dihydroxy-acid dehydratase: ilvD.
10. (S)-3-Methyl-2-oxopentanoic acid <=> L-Isoleucine. L-Isoleucine + 2-Oxoglutarate <=> (S)-3-Methyl-2-oxopentanoic acid + L-Glutamate (R02199, EC 2.6.1.42). Catalysed by branched-chain amino acid aminotransferase: G5B91_04075.

[Reaction sequence 2]
1. Oxaloacetate + Acetyl-CoA => Citrate. Citrate + CoA <=> Acetyl-CoA + H2O + Oxaloacetate (R00351, EC 2.3.3.1, 2.3.3.5). Catalysed by citrate synthase: gltA (G5B91_13485); 2-methylcitrate synthase: prpC (G5B91_04700).
2. Citrate => Isocitrate. Citrate <=> cis-Aconitate + H2O (R01325, EC 4.2.1.3). Catalysed by aconitate hydratase: acnA (G5B91_20295); aconitate hydratase 2 / 2-methylisocitrate dehydratase: acnB (G5B91_11965). Then: Isocitrate <=> cis-Aconitate + H2O (R01900, EC 4.2.1.3). Catalysed by aconitate hydratase: acnA; aconitate hydratase 2 / 2-methylisocitrate dehydratase: acnB. Alternatively: Citrate <=> Isocitrate (R01324, EC 4.2.1.3). Catalysed by aconitate hydratase: acnA; aconitate hydratase 2 / 2-methylisocitrate dehydratase: acnB.
3. Isocitrate => 2-Oxoglutarate. Isocitrate + NADP+ <=> Oxalosuccinate + NADPH + H+ (R01899, EC 1.1.1.42). Catalysed by isocitrate dehydrogenase: icd (G5B91_18275), G5B91_18280. Then: Oxalosuccinate <=> 2-Oxoglutarate + CO2 (R00268, EC 1.1.1.42). Catalysed by isocitrate dehydrogenase: icd, G5B91_18280. Alternatively: Isocitrate + NADP+ <=> 2-Oxoglutarate + CO2 + NADPH + H+ (R00267, EC 1.1.1.42). Catalysed by isocitrate dehydrogenase: icd, G5B91_18280.

[Reaction sequence 3]
1. 3-Methyl-2-oxobutanoic acid + Acetyl-CoA => alpha-Isopropylmalate. alpha-Isopropylmalate + CoA <=> Acetyl-CoA + 3-Methyl-2-oxobutanoic acid + H2O (R01213, EC 2.3.3.13). Catalysed by 2-isopropylmalate synthase: leuA (G5B91_25340).
2. alpha-Isopropylmalate => (2R,3S)-3-Isopropylmalate. alpha-Isopropylmalate <=> 2-Isopropylmaleate + H2O (R03968, EC 4.2.1.33). Catalysed by 3-isopropylmalate/(R)-2-methylmalate dehydratase large subunit: leuC (G5B91_22515); 3-isopropylmalate/(R)-2-methylmalate dehydratase small subunit: leuD (G5B91_22510). Then: (2R,3S)-3-Isopropylmalate <=> 2-Isopropylmaleate + H2O (R04001, EC 4.2.1.33). Catalysed by 3-isopropylmalate/(R)-2-methylmalate dehydratase large subunit: leuC; 3-isopropylmalate/(R)-2-methylmalate dehydratase small subunit: leuD.
3. (2R,3S)-3-Isopropylmalate => 4-Methyl-2-oxopentanoate. (2R,3S)-3-Isopropylmalate + NAD+ <=> (2S)-2-Isopropyl-3-oxosuccinate + NADH + H+ (R04426, EC 1.1.1.85). Catalysed by 3-isopropylmalate dehydrogenase: leuB (G5B91_22500). Then: 4-Methyl-2-oxopentanoate + CO2 <=> (2S)-2-Isopropyl-3-oxosuccinate (R01652). Non-enzymatic.

[Reaction sequence 4 (genes listed for only part of it)]
1. L-Glutamate => N-Acetyl-L-glutamate. Acetyl-CoA + L-Glutamate <=> CoA + N-Acetyl-L-glutamate (R00259, EC 2.3.1.1). Catalysed by glutamate N-acetyltransferase / amino-acid N-acetyltransferase: argJ (G5B91_06155); amino-acid N-acetyltransferase: argA (G5B91_30710).
2. N-Acetyl-L-glutamate => N-Acetyl-L-glutamate 5-phosphate. ATP + N-Acetyl-L-glutamate <=> ADP + N-Acetyl-L-glutamate 5-phosphate (R02649, EC 2.7.2.8). Catalysed by acetylglutamate kinase: argB (G5B91_31425).
3. N-Acetyl-L-glutamate 5-phosphate => N-Acetyl-L-glutamate 5-semialdehyde. N-Acetyl-L-glutamate 5-semialdehyde + Orthophosphate + NADP+ <=> N-Acetyl-L-glutamate 5-phosphate + NADPH + H+ (R03443, EC 1.2.1.38). Catalysed by N-acetyl-gamma-glutamyl-phosphate reductase: G5B91_03305.
4. N-Acetyl-L-glutamate 5-semialdehyde => N-Acetylornithine. Reaction R02283. No gene is listed for this step.
5. N-Acetylornithine => L-Ornithine. N-Acetylornithine + H2O <=> Acetate + L-Ornithine (R00669, EC 3.5.1.16). Catalysed by acetylornithine deacetylase: argE (G5B91_00660), argE (G5B91_30715). Alternatively: N-Acetylornithine + L-Glutamate <=> L-Ornithine + N-Acetyl-L-glutamate (R02282, EC 2.3.1.35). Catalysed by glutamate N-acetyltransferase / amino-acid N-acetyltransferase: argJ.

[Reaction sequence 5 (genes listed for only part of it)]
1. Pyruvate => (R)-2-Methylmalate. Reaction R07399. No gene is listed for this step.
2. (R)-2-Methylmalate => 2-Methylmaleate. (R)-2-Methylmalate <=> 2-Methylmaleate + H2O (R03896, EC 4.2.1.35). Catalysed by 3-isopropylmalate/(R)-2-methylmalate dehydratase large subunit: leuC; 3-isopropylmalate/(R)-2-methylmalate dehydratase small subunit: leuD.
3. 2-Methylmaleate => D-erythro-3-Methylmalate. 2-Methylmaleate + H2O <=> D-erythro-3-Methylmalate (R03898, EC 4.2.1.35). Catalysed by 3-isopropylmalate/(R)-2-methylmalate dehydratase large subunit: leuC; 3-isopropylmalate/(R)-2-methylmalate dehydratase small subunit: leuD.
4. D-erythro-3-Methylmalate => 2-Oxobutanoate. 2-Oxobutanoate + CO2 + NADH + H+ <=> D-erythro-3-Methylmalate + NAD+ (R00994, EC 1.1.1.85). Catalysed by 3-isopropylmalate dehydrogenase: leuB.

[Further reactions]
Homoisocitrate => 2-Oxoadipate. Homoisocitrate + NAD+ <=> 2-Oxoadipate + CO2 + NADH + H+ (R01934, EC 1.1.1.87). Catalysed by homoisocitrate dehydrogenase: G5B91_27755.
L-Aspartate => 4-Phospho-L-aspartate. ATP + L-Aspartate <=> ADP + 4-Phospho-L-aspartate (R00480, EC 2.7.2.4). Catalysed by aspartate kinase: G5B91_23315.
4-Phospho-L-aspartate => L-Aspartate 4-semialdehyde. L-Aspartate 4-semialdehyde + Orthophosphate + NADP+ <=> 4-Phospho-L-aspartate + NADPH + H+ (R02291, EC 1.2.1.11). Catalysed by aspartate-semialdehyde dehydrogenase: asd (G5B91_22495).
2-Oxoglutarate <=> L-Glutamate. L-Alanine + 2-Oxoglutarate <=> Pyruvate + L-Glutamate (R00258, EC 2.6.1.2). Catalysed by alanine-synthesizing transaminase: G5B91_21340.
Links 2-Oxoglutarate + L-Phenylalanine and L-Glutamate + Phenylpyruvate. L-Phenylalanine + 2-Oxoglutarate <=> Phenylpyruvate + L-Glutamate (R00694, EC 2.6.1.1). Catalysed by aspartate aminotransferase: G5B91_09810.
Links 2-Oxoglutarate + L-Tyrosine and L-Glutamate + 3-(4-Hydroxyphenyl)pyruvate. L-Tyrosine + 2-Oxoglutarate <=> 3-(4-Hydroxyphenyl)pyruvate + L-Glutamate (R00734, EC 2.6.1.1). Catalysed by aspartate aminotransferase: G5B91_09810.
2-Oxoglutarate => Succinyl-CoA. 2-Oxoglutarate + CoA + NAD+ <=> Succinyl-CoA + CO2 + NADH + H+ (R08549, EC 1.2.1.105). Catalysed by 2-oxoglutarate dehydrogenase E1 component: G5B91_13510; dihydrolipoyl dehydrogenase: lpdA (G5B91_12815), lpdA (G5B91_13520), lpdA (G5B91_16150); 2-oxoglutarate dehydrogenase E2 component (dihydrolipoamide succinyltransferase): odhB (G5B91_13515).
Homoisocitrate => Oxaloglutarate. Homoisocitrate + NAD+ <=> Oxaloglutarate + NADH + H+ (R04862, EC 1.1.1.87). Catalysed by homoisocitrate dehydrogenase: G5B91_27755.
Oxaloglutarate => 2-Oxoadipate. Oxaloglutarate <=> 2-Oxoadipate + CO2 (R01936, EC 1.1.1.87). Catalysed by homoisocitrate dehydrogenase: G5B91_27755.
2-Oxoadipate => Glutaryl-CoA. 2-Oxoadipate + CoA + NAD+ <=> Glutaryl-CoA + CO2 + NADH + H+ (R01933, EC 1.2.1.-). Catalysed by dihydrolipoyl dehydrogenase: lpdA; 2-oxoglutarate dehydrogenase E2 component (dihydrolipoamide succinyltransferase): odhB.
2-Oxoadipate <=> L-2-Aminoadipate. L-2-Aminoadipate + 2-Oxoglutarate <=> 2-Oxoadipate + L-Glutamate (R01939, EC 2.6.1.39). Catalysed by 2-aminoadipate transaminase: G5B91_11490.
Pyruvate => Acetyl-CoA. Pyruvate + CoA + NAD+ <=> Acetyl-CoA + CO2 + NADH + H+ (R00209, EC 1.2.1.104). Catalysed by pyruvate dehydrogenase E1 component: aceE (G5B91_20180), aceE (G5B91_29765); dihydrolipoyl dehydrogenase: lpdA; pyruvate dehydrogenase E2 component (dihydrolipoyllysine-residue acetyltransferase): aceF (G5B91_20185), aceF (G5B91_29770).
3-Methyl-2-oxobutanoic acid => 2-Methylpropanoyl-CoA. 3-Methyl-2-oxobutanoic acid + CoA + NAD+ <=> 2-Methylpropanoyl-CoA + CO2 + NADH + H+ (R01210, EC 1.2.1.25). Catalysed by 2-oxoisovalerate dehydrogenase E1 component subunit alpha: G5B91_16165; 2-oxoisovalerate dehydrogenase E1 component subunit beta: G5B91_16160; dihydrolipoyl dehydrogenase: lpdA; 2-oxoisovalerate dehydrogenase E2 component (dihydrolipoyl transacylase): G5B91_16155.
2-Oxobutanoate <=> (S)-2-Aminobutanoate. (S)-2-Aminobutanoate + 2-Oxoglutarate <=> 2-Oxobutanoate + L-Glutamate (R10991, EC 2.6.1.42). Catalysed by branched-chain amino acid aminotransferase: G5B91_04075.
(S)-3-Methyl-2-oxopentanoic acid => (S)-2-Methylbutanoyl-CoA. (S)-3-Methyl-2-oxopentanoic acid + CoA + NAD+ <=> (S)-2-Methylbutanoyl-CoA + CO2 + NADH + H+ (R03171, EC 1.2.1.25). Catalysed by 2-oxoisovalerate dehydrogenase E1 component subunit alpha: G5B91_16165; 2-oxoisovalerate dehydrogenase E1 component subunit beta: G5B91_16160; dihydrolipoyl dehydrogenase: lpdA; 2-oxoisovalerate dehydrogenase E2 component (dihydrolipoyl transacylase): G5B91_16155.
Oxaloacetate <=> L-Aspartate. L-Aspartate + 2-Oxoglutarate <=> Oxaloacetate + L-Glutamate (R00355, EC 2.6.1.1). Catalysed by aspartate aminotransferase: G5B91_09810.
alpha-Isopropylmalate => (2R,3S)-3-Isopropylmalate. (2R,3S)-3-Isopropylmalate <=> alpha-Isopropylmalate (R10170, EC 4.2.1.33). Catalysed by 3-isopropylmalate/(R)-2-methylmalate dehydratase large subunit: leuC; 3-isopropylmalate/(R)-2-methylmalate dehydratase small subunit: leuD.
(2R,3S)-3-Isopropylmalate => 4-Methyl-2-oxopentanoate. (2R,3S)-3-Isopropylmalate + NAD+ <=> 4-Methyl-2-oxopentanoate + CO2 + NADH + H+ (R10052, EC 1.1.1.85). Catalysed by 3-isopropylmalate dehydrogenase: leuB.
4-Methyl-2-oxopentanoate <=> L-Leucine. L-Leucine + 2-Oxoglutarate <=> 4-Methyl-2-oxopentanoate + L-Glutamate (R01090, EC 2.6.1.42). Catalysed by branched-chain amino acid aminotransferase: G5B91_04075.
4-Methyl-2-oxopentanoate => 3-Methylbutanoyl-CoA. 4-Methyl-2-oxopentanoate + CoA + NAD+ <=> 3-Methylbutanoyl-CoA + CO2 + NADH + H+ (R01651, EC 1.2.1.25). Catalysed by 2-oxoisovalerate dehydrogenase E1 component subunit alpha: G5B91_16165; 2-oxoisovalerate dehydrogenase E1 component subunit beta: G5B91_16160; dihydrolipoyl dehydrogenase: lpdA; 2-oxoisovalerate dehydrogenase E2 component (dihydrolipoyl transacylase): G5B91_16155.
L-Alanine <=> Pyruvate. L-Alanine + Glyoxylate <=> Pyruvate + Glycine (R00369, EC 2.6.1.-). Catalysed by 2-aminoadipate transaminase: G5B91_11490.
2-(2'-Methylthio)ethylmalic acid <=> 3-(2'-Methylthio)ethylmalic acid (R08620, EC 4.2.1.170). Catalysed by 3-isopropylmalate/(R)-2-methylmalate dehydratase large subunit: leuC.
Links 2-Oxo-5-methylthiopentanoic acid and Homomethionine. 2-Oxo-5-methylthiopentanoic acid + L-Amino acid <=> Homomethionine + 2-Oxo acid (R08622, EC 2.6.1.-). Catalysed by branched-chain amino acid aminotransferase: G5B91_04075.
2-(3'-Methylthio)propylmalic acid <=> 3-(3'-Methylthio)propylmalic acid (R08624, EC 4.2.1.170). Catalysed by 3-isopropylmalate/(R)-2-methylmalate dehydratase large subunit: leuC.
Links 2-Oxo-6-methylthiohexanoic acid and Dihomomethionine. 2-Oxo-6-methylthiohexanoic acid + L-Amino acid <=> Dihomomethionine + 2-Oxo acid (R08626, EC 2.6.1.-). Catalysed by branched-chain amino acid aminotransferase: G5B91_04075.
2-(4'-Methylthio)butylmalic acid <=> 3-(4'-Methylthio)butylmalic acid (R08628, EC 4.2.1.170). Catalysed by 3-isopropylmalate/(R)-2-methylmalate dehydratase large subunit: leuC.
2-(5'-Methylthio)pentylmalic acid <=> 3-(5'-Methylthio)pentylmalic acid (R08634, EC 4.2.1.170). Catalysed by 3-isopropylmalate/(R)-2-methylmalate dehydratase large subunit: leuC.
2-(6'-Methylthio)hexylmalic acid <=> 3-(6'-Methylthio)hexylmalic acid (R08641, EC 4.2.1.170). Catalysed by 3-isopropylmalate/(R)-2-methylmalate dehydratase large subunit: leuC.
2-(7'-Methylthio)heptylmalic acid <=> 3-(7'-Methylthio)heptylmalic acid (R08645, EC 4.2.1.170). Catalysed by 3-isopropylmalate/(R)-2-methylmalate dehydratase large subunit: leuC.

Name of this pathway: 2-Oxocarboxylic acid metabolism - Pseudomonas nitroreducens
KEGG pathway pnt01210
Class: Pathway map

2-Oxocarboxylic acids, also called 2-oxo acids and alpha-keto acids, are the most elementary set of metabolites that includes pyruvate (2-oxopropanoate), 2-oxobutanoate, oxaloacetate (2-oxosuccinate) and 2-oxoglutarate. This diagram illustrates the architecture of chain extension and modification reaction modules for 2-oxocarboxylic acids. The chain extension module RM001 is a tricarboxylic pathway where acetyl-CoA derived carbon is used to extend the chain length by one. The chain modification modules RM002 (including RM032) and RM033, together with a reductive amination step (RC00006 or RC00036), generate basic and branched-chain amino acids, respectively. The modification module RM030 is used in the biosynthesis of glucosinolates, a class of plant secondary metabolites, for conversion to oxime followed by addition of thio-glucose moiety. Furthermore, the chain extension from 2-oxoadipate to 2-oxosuberate is followed by coenzyme B biosynthesis in methonogenic archaea.

[Modules complete in this genome]
Valine/isoleucine biosynthesis, pyruvate => valine / 2-oxobutanoate => isoleucine (M00019)
Citrate cycle, first carbon oxidation, oxaloacetate => 2-oxoglutarate (M00010)
Citrate cycle, second carbon oxidation, 2-oxoglutarate => oxaloacetate (M00011)
Leucine biosynthesis, 2-oxoisovalerate => 2-oxoisocaproate (M00432)
Pyruvate oxidation, pyruvate => acetyl-CoA (M00307)

[Related pathways]
Citrate cycle (TCA cycle); Arginine biosynthesis; Alanine, aspartate and glutamate metabolism; Glycine, serine and threonine metabolism; Cysteine and methionine metabolism; Valine, leucine and isoleucine biosynthesis; Lysine biosynthesis; Lysine degradation; Pyruvate metabolism; Propanoate metabolism; Methane metabolism
